Cysteine and methionine metabolism - Sinorhizobium meliloti 2011
KEGG pathway smel00270
Organism: Sinorhizobium meliloti 2011 (Prokaryotes > Bacteria > Alphaproteobacteria > Sinorhizobium)
Derived from the reference map by orthology, which does not show that the pathway is active here.
Class: Metabolism > Amino acid metabolism

Cysteine and methionine are sulfur-containing amino acids. Cysteine is synthesized from serine through different pathways in different organism groups. In bacteria and plants, cysteine is converted from serine (via acetylserine) by transfer of hydrogen sulfide. In animals, methionine-derived homocysteine is used as sulfur source and its condensation product with serine (cystathionine) is converted to cysteine. Cysteine is metabolized to pyruvate in multiple routes. Methionine is an essential amino acid, which animals cannot synthesize. In bacteria and plants, methionine is synthesized from aspartate. S-Adenosylmethionine (SAM), synthesized from methionine and ATP, is a methyl group donor in many important transfer reactions including DNA methylation for regulation of gene expression. SAM may also be used to regenerate methionine in the methionine salvage pathway.

Methionine biosynthesis, aspartate => homoserine => methionine (module M00017, complete in this genome):
1) L-Aspartate => 4-Phospho-L-aspartate. ATP + L-Aspartate <=> ADP + 4-Phospho-L-aspartate (R00480, EC 2.7.2.4). Catalysed by aspartate kinase: lysC (SM2011_c02438).
2) 4-Phospho-L-aspartate => L-Aspartate 4-semialdehyde. L-Aspartate 4-semialdehyde + Orthophosphate + NADP+ <=> 4-Phospho-L-aspartate + NADPH + H+ (R02291, EC 1.2.1.11). Catalysed by aspartate-semialdehyde dehydrogenase: asd (SM2011_c04410).
3) L-Aspartate 4-semialdehyde <=> L-Homoserine. L-Homoserine + NAD+ <=> L-Aspartate 4-semialdehyde + NADH + H+ (R01773, EC 1.1.1.3). Catalysed by homoserine dehydrogenase: thrA (SM2011_c00293). Alternatively: L-Homoserine + NADP+ <=> L-Aspartate 4-semialdehyde + NADPH + H+ (R01775, EC 1.1.1.3). Catalysed by homoserine dehydrogenase: thrA.
4) L-Homoserine <=> O-Succinyl-L-homoserine. Succinyl-CoA + L-Homoserine <=> CoA + O-Succinyl-L-homoserine (R01777, EC 2.3.1.46). Catalysed by homoserine O-succinyltransferase/O-acetyltransferase: metA (SM2011_c03797).
5) O-Succinyl-L-homoserine => L-Cystathionine. O-Succinyl-L-homoserine + L-Cysteine <=> L-Cystathionine + Succinate (R03260, EC 2.5.1.48). Catalysed by cystathionine gamma-synthase: metB (SM2011_c02595).
6) From the product of step 3: L-Homoserine => O-Phospho-L-homoserine. Reaction R01771. No gene is listed for this step.
7) O-Phospho-L-homoserine => L-Cystathionine. Reaction R13363. No gene is listed for this step.
8) L-Cystathionine => L-Homocysteine. L-Cystathionine + H2O <=> L-Homocysteine + Ammonia + Pyruvate (R01286, EC 4.4.1.13). Catalysed by cysteine-S-conjugate beta-lyase: metC (SM2011_c02117).
9) L-Homocysteine => L-Methionine. 5-Methyltetrahydrofolate + L-Homocysteine <=> Tetrahydrofolate + L-Methionine (R00946, EC 2.1.1.13). Catalysed by 5-methyltetrahydrofolate--homocysteine methyltransferase: bmt (SM2011_c04325), SM2011_c04342, metH (SM2011_c03112).

Cysteine biosynthesis, serine => cysteine (module M00021, complete in this genome):
1) L-Serine <=> O-Acetyl-L-serine. L-Serine + Acetyl-CoA <=> O-Acetyl-L-serine + CoA (R00586, EC 2.3.1.30). Catalysed by serine O-acetyltransferase: cysE (SM2011_c02113).
2) O-Acetyl-L-serine + Hydrogen sulfide => L-Cysteine. O-Acetyl-L-serine + Hydrogen sulfide <=> L-Cysteine + Acetate (R00897, EC 2.5.1.47). Catalysed by cysteine synthase: cysK1 (SM2011_c00421), cysK2 (SM2011_c01174).

Methionine degradation (module M00035, partly present):
1) L-Methionine => S-Adenosyl-L-methionine. Orthophosphate + Diphosphate + S-Adenosyl-L-methionine <=> ATP + L-Methionine + H2O (R00177, EC 2.5.1.6). Catalysed by S-adenosylmethionine synthetase: metK (SM2011_c01109).
2) S-Adenosyl-L-methionine => S-Adenosyl-L-homocysteine. S-Adenosyl-L-methionine + DNA cytosine <=> S-Adenosyl-L-homocysteine + 5-Methylcytosine in DNA (R04858, EC 2.1.1.37). Catalysed by DNA (cytosine-5)-methyltransferase 1: SM2011_c03763.
3) S-Adenosyl-L-homocysteine => L-Homocysteine. S-Adenosyl-L-homocysteine + H2O <=> Adenosine + L-Homocysteine (R00192, EC 3.13.2.1). Catalysed by adenosylhomocysteinase: ahcY (SM2011_c02755).
4) L-Serine + L-Homocysteine => L-Cystathionine. Reaction R01290. No gene is listed for this step.

Further reactions:
* 5'-Methylthioadenosine => 5-Methylthio-D-ribose. 5'-Methylthioadenosine + H2O <=> Adenine + 5-Methylthio-D-ribose (R01401, EC 3.2.2.9). Catalysed by adenosylhomocysteine nucleosidase: pfs (SM2011_c00395).
* 5-Methylthio-D-ribose => S-Methyl-5-thio-D-ribose 1-phosphate. ATP + 5-Methylthio-D-ribose <=> ADP + S-Methyl-5-thio-D-ribose 1-phosphate (R04143, EC 2.7.1.100). Catalysed by 5-methylthioribose kinase: SM2011_b20623.
* 5'-Methylthioadenosine => S-Methyl-5-thio-D-ribose 1-phosphate. 5'-Methylthioadenosine + Orthophosphate <=> Adenine + S-Methyl-5-thio-D-ribose 1-phosphate (R01402, EC 2.4.2.28). Catalysed by purine-nucleoside/S-methyl-5'-thioadenosine phosphorylase / adenosine deaminase: SM2011_c02683.
* S-Methyl-5-thio-D-ribose 1-phosphate <=> S-Methyl-5-thio-D-ribulose 1-phosphate (R04420, EC 5.3.1.23). Catalysed by methylthioribose-1-phosphate isomerase: SM2011_b20624.
* 4-Methylthio-2-oxobutanoic acid => L-Methionine. 4-Methylthio-2-oxobutanoic acid + L-Glutamate <=> L-Methionine + 2-Oxoglutarate (R07396, EC 2.6.1.57). Catalysed by aromatic-amino-acid transaminase: SM2011_c00387.
* S-Adenosyl-L-homocysteine => S-Ribosyl-L-homocysteine. S-Adenosyl-L-homocysteine + H2O <=> S-Ribosyl-L-homocysteine + Adenine (R00194, EC 3.2.2.9). Catalysed by adenosylhomocysteine nucleosidase: pfs.
* L-Methionine => Methanethiol. L-Methionine + H2O <=> Methanethiol + Ammonia + 2-Oxobutanoate (R00654, EC 4.4.1.11). Catalysed by methionine-gamma-lyase: mdeA (SM2011_c01666).
* Methanethiol => L-Methionine. O-Acetyl-L-homoserine + Methanethiol <=> L-Methionine + Acetate (R00651, EC 2.5.1.49). Catalysed by O-acetylhomoserine (thiol)-lyase: SM2011_c01809.
* 5'-Methylthioadenosine => 5'-S-Methyl-5'-thioinosine. 5'-Methylthioadenosine + H2O <=> 5'-S-Methyl-5'-thioinosine + Ammonia (R09660, EC 3.5.4.31). Catalysed by 5-methylthioadenosine/S-adenosylhomocysteine deaminase: SM2011_b20288.
* S-Adenosyl-L-methionine => N-Acyl-L-homoserine lactone + 5'-Methylthioadenosine. Acyl-[acyl-carrier protein] + S-Adenosyl-L-methionine <=> Acyl-carrier protein + 5'-Methylthioadenosine + N-Acyl-L-homoserine lactone (R08940, EC 2.3.1.184). Catalysed by acyl homoserine lactone synthase: sinI (SM2011_c00168).
* S-Inosyl-L-homocysteine => S-Adenosyl-L-homocysteine. S-Adenosyl-L-homocysteine + H2O <=> S-Inosyl-L-homocysteine + Ammonia (R00193, EC 3.5.4.28). Catalysed by 5-methylthioadenosine/S-adenosylhomocysteine deaminase: SM2011_b20288.
* L-Homoserine => O-Acetyl-L-homoserine. Acetyl-CoA + L-Homoserine <=> CoA + O-Acetyl-L-homoserine (R01776, EC 2.3.1.31). Catalysed by homoserine O-succinyltransferase/O-acetyltransferase: metA.
* O-Acetyl-L-homoserine => L-Homocysteine. O-Acetyl-L-homoserine + Hydrogen sulfide <=> L-Homocysteine + Acetate (R01287, EC 2.5.1.49). Catalysed by O-acetylhomoserine (thiol)-lyase: SM2011_c01809.
* O-Acetyl-L-homoserine => L-Homocysteine. O-Acetyl-L-homoserine + Thiosulfate + Thioredoxin + H+ <=> L-Homocysteine + Sulfite + Thioredoxin disulfide + Acetate (R02026). Catalysed by cystathionine gamma-synthase: metB; O-acetylhomoserine (thiol)-lyase: SM2011_c01809.
* O-Acetyl-L-homoserine => L-Cystathionine. O-Acetyl-L-homoserine + L-Cysteine <=> L-Cystathionine + Acetate (R03217, EC 2.5.1.48). Catalysed by cystathionine gamma-synthase: metB.
* O-Succinyl-L-homoserine => 2-Oxobutanoate. O-Succinyl-L-homoserine + H2O <=> 2-Oxobutanoate + Succinate + Ammonia (R00999, EC 2.5.1.48). Catalysed by cystathionine gamma-synthase: metB.
* 2-Oxobutanoate <=> (S)-2-Aminobutanoate. (S)-2-Aminobutanoate + 2-Oxoglutarate <=> 2-Oxobutanoate + L-Glutamate (R10991, EC 2.6.1.42). Catalysed by branched-chain amino acid aminotransferase: ilvE1 (SM2011_c02896), ilvE2 (SM2011_c00042).
* (S)-2-Aminobutanoate => gamma-L-Glutamyl-L-2-aminobutyrate. ATP + L-Glutamate + (S)-2-Aminobutanoate <=> ADP + Orthophosphate + gamma-L-Glutamyl-L-2-aminobutyrate (R10993, EC 6.3.2.2). Catalysed by glutamate---cysteine ligase: gsh1 (SM2011_c00825).
* gamma-L-Glutamyl-L-2-aminobutyrate => Ophthalmate. ATP + gamma-L-Glutamyl-L-2-aminobutyrate + Glycine <=> ADP + Orthophosphate + Ophthalmate (R10994, EC 6.3.2.3). Catalysed by glutathione synthase: gshB1 (SM2011_c00419), gshB2 (SM2011_b21586).
* O-Succinyl-L-homoserine => L-Homocysteine. O-Succinyl-L-homoserine + Hydrogen sulfide <=> L-Homocysteine + Succinate (R01288, EC 2.5.1.48, 2.5.1.-). Catalysed by cystathionine gamma-synthase: metB; O-succinylhomoserine sulfhydrylase: metZ (SM2011_c02217).
* L-Cysteine <=> Pyruvate. L-Cysteine + H2O <=> Hydrogen sulfide + Pyruvate + Ammonia (R00782, EC 4.4.1.13). Catalysed by cysteine-S-conjugate beta-lyase: metC.
* 3-Sulfino-L-alanine => 3-Sulfinylpyruvate. 3-Sulfino-L-alanine + 2-Oxoglutarate <=> 3-Sulfinylpyruvate + L-Glutamate (R02619, EC 2.6.1.1). Catalysed by aspartate aminotransferase: aatB (SM2011_c04386), aatA (SM2011_c01578).
* Mercaptopyruvate => Pyruvate. Mercaptopyruvate + Thioredoxin <=> Hydrogen sulfide + Pyruvate + Thioredoxin disulfide (R03105, EC 2.8.1.2). Catalysed by thiosulfate/3-mercaptopyruvate sulfurtransferase: thtR (SM2011_b21549), sseA (SM2011_c01172).
* L-Cysteine <=> Mercaptopyruvate. L-Cysteine + 2-Oxoglutarate <=> Mercaptopyruvate + Glutamate (R00896, EC 2.6.1.1). Catalysed by aspartate aminotransferase: aatB, aatA.
* L-Cysteate <=> 3-Sulfopyruvate. L-Cysteate + 2-Oxoglutarate <=> 3-Sulfopyruvate + L-Glutamate (R02433, EC 2.6.1.1). Catalysed by aspartate aminotransferase: aatB, aatA.
* L-Cystine => Thiocysteine. L-Cystine + H2O <=> Pyruvate + Ammonia + Thiocysteine (R02408, EC 4.4.1.13). Catalysed by cysteine-S-conjugate beta-lyase: metC.
* L-Serine => Dehydroalanine. L-Serine <=> Dehydroalanine + H2O (R00590, EC 4.3.1.17). Catalysed by L-serine dehydratase: sda (SM2011_c01256).
* O-Phospho-L-serine <=> 3-Phosphonooxypyruvate. O-Phospho-L-serine + 2-Oxoglutarate <=> 3-Phosphonooxypyruvate + L-Glutamate (R04173, EC 2.6.1.52). Catalysed by phosphoserine aminotransferase: serC (SM2011_c00640).
* 3-Phosphonooxypyruvate <=> 3-Phospho-D-glycerate. 3-Phospho-D-glycerate + NAD+ <=> 3-Phosphonooxypyruvate + NADH + H+ (R01513, EC 1.1.1.95). Catalysed by D-3-phosphoglycerate dehydrogenase / 2-oxoglutarate reductase: SM2011_a1347, SM2011_c01622, SM2011_c02045, serA (SM2011_c00641).
* O-Phospho-L-serine => L-Cysteine. O-Phospho-L-serine + Hydrogen sulfide <=> L-Cysteine + Orthophosphate (R07274, EC 2.5.1.47). Catalysed by cysteine synthase: cysK1, cysK2.
* (2R)-3-Sulfolactate <=> 3-Sulfopyruvate. (2R)-3-Sulfolactate + NAD+ <=> 3-Sulfopyruvate + NADH + H+ (R07136, EC 1.1.1.37). Catalysed by malate dehydrogenase: mdh (SM2011_c02479).
* (2R)-3-Sulfolactate <=> 3-Sulfopyruvate. (2R)-3-Sulfolactate + NADP+ <=> 3-Sulfopyruvate + NADPH + H+ (R07137, EC 1.1.1.338). Catalysed by (2R)-3-sulfolactate dehydrogenase (NADP+): SM2011_a1459.

Modules complete in this genome:
* Cysteine biosynthesis, serine => cysteine (M00021)
* Methionine biosynthesis, aspartate => homoserine => methionine (M00017)
